One subsystem of output_orthofinder_from_IAI1 (PaulineGHG/aucomana), a genome-scale metabolic model of an organism or community that the file does not name: 3 reactions and 3 genes.

reaction | equation | compartment | EC | gene rule | PMID
GDP-D-mannose dehydratase, NAD(P)-binding | GDP-α-D-mannose -> GDP-4-dehydro-α-D-rhamnose + H2O | cytosol | - | UTI89_C2327 | -
GDP-mannose mannosyl hydrolase | GDP-4-dehydro-α-D-rhamnose -> GDP-4-dehydro-6-deoxy-β-L-galactose | cytosol | - | (UTI89_C2326) or (UTI89_C2325) | -
GDP-mannose mannosyl hydrolase | GDP-4-dehydro-6-deoxy-β-L-galactose + NADPH + H+ -> GDP-β-L-fucose + NADP+ | cytosol | - | (UTI89_C2326) or (UTI89_C2325) | -

Genes: UTI89_C2326, UTI89_C2325, UTI89_C2327

Subsystem: GDP-L-fucose biosynthesis I (from GDP-D-mannose)